One subsystem of iE2348C_1286 (pascalaldo/bigg_models_data), a genome-scale metabolic model of an organism or community that the file does not name: 117 reactions and 75 genes.

1. silver transport out via proton antiport
   H+ [extracellular space] + silver [cytosol] -> H+ [cytosol] + silver [extracellular space]
   Genes: E2348C_0472 and E2348C_0473 and E2348C_0474 and E2348C_0475

2. aerobactin reductase
   FADH2 + 2 Aerobactin -> 2 aerobactin minus Fe3 + 2 Fe2+ + 2 H+ + FAD  (cytosol)

3. aerobactin secretion (to periplasm)
   aerobactin minus Fe3 [cytosol] + H+ [periplasm] -> aerobactin minus Fe3 [periplasm] + H+ [cytosol]

4. iron (Fe+2) transport out via proton antiport (periplasm)
   Fe2+ [cytosol] + H+ [periplasm] -> H+ [cytosol] + Fe2+ [periplasm]
   Genes: E2348C_4219

5. iron (II) transport via ABC system (periplasm)
   H2O [cytosol] + Fe2+ [periplasm] + ATP [cytosol] -> ADP [cytosol] + H+ [cytosol] + Fe2+ [cytosol] + Phosphate [cytosol]
   Genes: E2348C_3654

6. iron (II) transport in via proton symport (periplasm)
   Fe2+ [periplasm] + H+ [periplasm] -> Fe2+ [cytosol] + H+ [cytosol]
   Genes: E2348C_2584

7. iron (+2) transport in via permease (no H+)
   Fe2+ [periplasm] -> Fe2+ [cytosol]
   Genes: E2348C_3338

8. ferroxidase, EC 1.16.3.1
   O2 + 4 Fe2+ + 4 H+ -> 4 Fe3+ + 2 H2O  (periplasm)
   Genes: E2348C_0126

9. iron (III) transport via ABC system (periplasm to cytoplasm), EC 3.6.3.30
   Fe3+ [periplasm] + H2O [cytosol] + ATP [cytosol] -> Fe3+ [cytosol] + ADP [cytosol] + H+ [cytosol] + Phosphate [cytosol]

10. aerobactin reductase
   Reduced FMN + 2 Aerobactin -> FMN + 2 aerobactin minus Fe3 + 2 Fe2+ + 2 H+  (cytosol)

11. aerobactin reductase
   2 Aerobactin + Reduced riboflavin -> 2 aerobactin minus Fe3 + 2 Fe2+ + 2 H+ + Riboflavin  (cytosol)

12. aerobactin Fe-loading reaction (spontaneous)
   Fe3+ + aerobactin minus Fe3 -> Aerobactin  (extracellular space)
   Genes: none (spontaneous)

13. calcium (Ca+2) transport out via proton antiport (periplasm)
   Calcium [cytosol] + H+ [periplasm] -> Calcium [periplasm] + H+ [cytosol]
   Genes: E2348C_1340

14. calcium / sodium antiporter (1:1)
   Sodium [periplasm] + Calcium [cytosol] <-> Calcium [periplasm] + Sodium [cytosol]
   Genes: E2348C_3475

15. chloride transport out via proton antiport (2:1) (periplasm)
   2 Chloride [periplasm] + H+ [cytosol] -> 2 Chloride [cytosol] + H+ [periplasm]
   Genes: E2348C_0162 or E2348C_1676

16. coprogen(Fe(III)) reductase
   FADH2 + 2 coprogen -> 2 Fe2+ + 2 H+ + FAD + 2 coprogen unloaded (no Fe(III))  (cytosol)

17. coprogen unloaded secretion
   coprogen unloaded (no Fe(III)) [cytosol] + H+ [periplasm] -> H+ [cytosol] + coprogen unloaded (no Fe(III)) [periplasm]

18. coprogen unloaded secretion (extracellular)
   coprogen unloaded (no Fe(III)) [periplasm] + H+ [periplasm] -> H+ [cytosol] + coprogen unloaded (no Fe(III)) [extracellular space]

19. coprogen Fe-loading reaction (spontaneaous)
   Fe3+ + coprogen unloaded (no Fe(III)) -> coprogen  (extracellular space)
   Genes: none (spontaneous)

20. coprogen(Fe(III)) reductase
   Reduced FMN + 2 coprogen -> FMN + 2 Fe2+ + 2 H+ + 2 coprogen unloaded (no Fe(III))  (cytosol)

21. coprogen(Fe(III)) reductase
   Reduced riboflavin + 2 coprogen -> 2 Fe2+ + 2 H+ + 2 coprogen unloaded (no Fe(III)) + Riboflavin  (cytosol)

22. Copper (Cu +1) ABC transporter (periplasm), EC 3.6.3.54
   Cu+ [cytosol] + ATP [cytosol] + H2O [cytosol] -> Cu+ [periplasm] + ADP [cytosol] + H+ [cytosol] + Phosphate [cytosol]
   Genes: E2348C_0419

23. Cuprous Oxidase (Cu+1), EC 1.16.3
   4 Cu+ + O2 + 4 H+ -> 4 Cu2+ + 2 H2O  (periplasm)
   Genes: E2348C_0126

24. copper transport in via permease (no H+)
   Cu2+ [periplasm] -> Cu2+ [cytosol]
   Genes: E2348C_3338

25. Copper (Cu+2) ABC transporter (periplasm), EC 3.6.3, 3.6.3.4
   H2O [cytosol] + ATP [cytosol] + Cu2+ [cytosol] -> Cu2+ [periplasm] + ADP [cytosol] + H+ [cytosol] + Phosphate [cytosol]
   Genes: E2348C_3709

26. Cyanide sulfurtransferase (periplasmic), EC 2.8.1.1
   Thiosulfate + Hydrogen cyanide -> Thiocyanate + H+ + Sulfite  (periplasm)
   Genes: E2348C_1500

27. FMNH2-dependent monooxygenase, EC 1.14.14.5
   Reduced FMN + O2 + Isethionic acid -> FMN + H2O + H+ + Sulfite + Glycolaldehyde  (cytosol)
   Genes: E2348C_0928

28. FMNH2-dependent monooxygenase (methanesulfonate), EC 1.14.14.34, 1.14.14.5, 1.14.14.
   methanesulfonate + Reduced FMN + O2 -> FMN + Formaldehyde + H+ + H2O + Sulfite  (cytosol)
   Genes: E2348C_0928

29. FMNH2-dependent monooxygenase (ethanesulfonate)
   Reduced FMN + O2 + ethanesulfonate -> FMN + H2O + Acetaldehyde + H+ + Sulfite  (cytosol)
   Genes: E2348C_0928

30. FMNH2-dependent monooxygenase (butanesulfonate), EC 1.14.14.5
   O2 + Reduced FMN + butanesulfonate -> FMN + Butanal + H+ + H2O + Sulfite  (cytosol)
   Genes: E2348C_0928

31. FMNH2-dependent monooxygenase (sulfoacetate)
   O2 + Reduced FMN + sulfoacetate -> FMN + Glyoxylate + H+ + H2O + Sulfite  (cytosol)
   Genes: E2348C_0928

32. ferric 2,3-dihydroxybenzoylserine transport via ABC system (periplasm)
   H2O [cytosol] + ferric 2,3-dihydroxybenzoylserine [periplasm] + ATP [cytosol] -> ferric 2,3-dihydroxybenzoylserine [cytosol] + H+ [cytosol] + Phosphate [cytosol] + ADP [cytosol]
   Genes: E2348C_0494 and E2348C_0490 and E2348C_0492 and E2348C_0491

33. release of Fe(III) from ferric 2,3-dihydroxybenzoylserine
   ferric 2,3-dihydroxybenzoylserine -> 2,3-dihydroxybenzoylserine + Fe3+  (cytosol)

34. ferric-dicitrate transport via ABC system (periplasm)
   H2O [cytosol] + Fe(III)hydroxamate [periplasm] + ATP [cytosol] -> H+ [cytosol] + ADP [cytosol] + Fe(III)hydroxamate [cytosol] + Phosphate [cytosol]
   Genes: E2348C_0160 and E2348C_0158 and E2348C_0159

35. Fe(III)hydroxamate reductase
   FADH2 + 2 Fe(III)hydroxamate -> 2 Fe(III)hydoxamate, unloaded + 2 H+ + FAD + 2 Fe2+  (cytosol)

36. Fe(III)hydroxamate unloaded secretion
   Fe(III)hydoxamate, unloaded [cytosol] + H+ [periplasm] -> Fe(III)hydoxamate, unloaded [periplasm] + H+ [cytosol]

37. Fe(III)hydroxamate unloaded secretion (extracellular)
   Fe(III)hydoxamate, unloaded [periplasm] + H+ [periplasm] -> H+ [cytosol] + Fe(III)hydoxamate, unloaded [extracellular space]

38. Fe(III) hydroxamate Fe-loading reaction (spontaneaous)
   Fe3+ + Fe(III)hydoxamate, unloaded -> Fe(III)hydroxamate  (extracellular space)
   Genes: none (spontaneous)

39. Fe(III)hydroxamate reductase
   Reduced FMN + 2 Fe(III)hydroxamate -> FMN + 2 Fe(III)hydoxamate, unloaded + 2 Fe2+ + 2 H+  (cytosol)

40. Fe(III)hydroxamate reductase
   2 Fe(III)hydroxamate + Reduced riboflavin -> 2 Fe(III)hydoxamate, unloaded + 2 Fe2+ + 2 H+ + Riboflavin  (cytosol)

41. ferrichrome transport via ABC system (periplasm), EC 3.6.3.34
   H2O [cytosol] + Ferrichrome [periplasm] + ATP [cytosol] -> ADP [cytosol] + H+ [cytosol] + Phosphate [cytosol] + Ferrichrome [cytosol]
   Genes: E2348C_0160 and E2348C_0158 and E2348C_0159

42. Ferrichrome reductase
   FADH2 + 2 Ferrichrome -> 2 Fe2+ + 2 H+ + FAD + 2 Ferrichrome minus Fe(III)  (cytosol)

43. ferrichrome (minus Fe) secretion (to periplasm)
   H+ [periplasm] + Ferrichrome minus Fe(III) [cytosol] -> Ferrichrome minus Fe(III) [periplasm] + H+ [cytosol]

44. ferrichrome (minus Fe) secretion (to extracellular)
   Ferrichrome minus Fe(III) [periplasm] + H+ [periplasm] -> H+ [cytosol] + Ferrichrome minus Fe(III) [extracellular space]

45. ferrichrome Fe(III)-loading reaction (spontaneous)
   Fe3+ + Ferrichrome minus Fe(III) -> Ferrichrome  (extracellular space)
   Genes: none (spontaneous)

46. Ferrichrome reductase
   Reduced FMN + 2 Ferrichrome -> FMN + 2 Fe2+ + 2 H+ + 2 Ferrichrome minus Fe(III)  (cytosol)

47. Ferrichrome reductase
   Reduced riboflavin + 2 Ferrichrome -> 2 Fe2+ + 2 H+ + Riboflavin + 2 Ferrichrome minus Fe(III)  (cytosol)

48. Fe-enterobactin transport via ABC system (periplasm), EC 3.6.3.34
   H2O [cytosol] + ATP [cytosol] + Fe-enterobactin [periplasm] -> ADP [cytosol] + Fe-enterobactin [cytosol] + H+ [cytosol] + Phosphate [cytosol]
   Genes: E2348C_0494 and E2348C_0490 and E2348C_0492 and E2348C_0491

49. Enterochelin Esterase (Fe containing)
   Fe-enterobactin + 3 H2O -> Fe3+ + 3 2,3-dihydroxybenzoylserine + 3 H+  (cytosol)
   Genes: E2348C_0486

50. Fe-enterobactin reduction (Fe(III)-unloading)
   FADH2 + 2 Fe-enterobactin -> FAD + 2 Enterochelin + 2 H+ + 2 Fe2+  (cytosol)

51. Enterochelin Esterase, EC 3.1.1
   3 H2O + Enterochelin -> 3 2,3-dihydroxybenzoylserine + 3 H+  (cytosol)
   Genes: E2348C_0486

52. enterobactin hydrolase
   Enterochelin + H2O -> 2-3-dihydroxybenzoylserine trimer  (cytosol)
   Genes: E2348C_0486

53. Fe-enterobactin reduction (Fe(III)-unloading)
   Reduced FMN + 2 Fe-enterobactin -> FMN + 2 Enterochelin + 2 Fe2+ + 2 H+  (cytosol)

54. Fe-enterobactin reduction (Fe(III)-unloading)
   2 Fe-enterobactin + Reduced riboflavin -> 2 Enterochelin + 2 Fe2+ + 2 H+ + Riboflavin  (cytosol)

55. enterochelin transport (secretion periplasm)
   Enterochelin [periplasm] + H+ [periplasm] -> H+ [cytosol] + Enterochelin [extracellular space]
   Genes: E2348C_3330

56. enterobactin Fe(III) binding (spontaneous)
   Fe3+ + Enterochelin -> Fe-enterobactin  (extracellular space)
   Genes: none (spontaneous)

57. ferroxamine transport via ABC system (periplasm)
   H2O [cytosol] + ferroxamine [periplasm] + ATP [cytosol] -> ADP [cytosol] + H+ [cytosol] + Phosphate [cytosol] + ferroxamine [cytosol]
   Genes: E2348C_0160 and E2348C_0158 and E2348C_0159

58. ferroxamine reductase
   FADH2 + 2 ferroxamine -> 2 Fe2+ + 2 H+ + FAD + 2 ferroxamine minus Fe(3)  (cytosol)
   Genes: E2348C_4666

59. ferroxamine (minus Fe3) secretion (to periplasm)
   H+ [periplasm] + ferroxamine minus Fe(3) [cytosol] -> H+ [cytosol] + ferroxamine minus Fe(3) [periplasm]

60. ferroxamine (minus Fe3) secretion (to extracellular)
   ferroxamine minus Fe(3) [periplasm] + H+ [periplasm] -> H+ [cytosol] + ferroxamine minus Fe(3) [extracellular space]

61. ferroxamine Fe3-loading reaction (spontaneous)
   Fe3+ + ferroxamine minus Fe(3) -> ferroxamine  (extracellular space)
   Genes: none (spontaneous)

62. ferroxamine reductase
   Reduced FMN + 2 ferroxamine -> FMN + 2 Fe2+ + 2 H+ + 2 ferroxamine minus Fe(3)  (cytosol)
   Genes: E2348C_4666

63. ferroxamine reductase
   Reduced riboflavin + 2 ferroxamine -> 2 Fe2+ + 2 H+ + 2 ferroxamine minus Fe(3) + Riboflavin  (cytosol)
   Genes: E2348C_4666

64. Hydrogen sulfide oxidation
   2 O2 + Hydrogen sulfide -> Sulfate + 2 H+  (cytosol)

65. Mercury (Hg+2) ABC transporter (periplasm)
   H2O [cytosol] + Hg2+ [cytosol] + ATP [cytosol] -> Hg2+ [periplasm] + H+ [cytosol] + Phosphate [cytosol] + ADP [cytosol]
   Genes: E2348C_3709

66. mercury (Hg+2) transport out via proton antiport (periplasm)
   Hg2+ [cytosol] + H+ [periplasm] -> Hg2+ [periplasm] + H+ [cytosol]
   Genes: E2348C_4219

67. magnesium (Mg+2) transport in/out via proton antiport (periplasm)
   2 H+ [cytosol] + magnesium [periplasm] <-> magnesium [cytosol] + 2 H+ [periplasm]

68. magnesium (+2) transport in via diffusion
   magnesium [periplasm] -> magnesium [cytosol]
   Genes: E2348C_4116

69. Magnesium (Mg+2) ABC transporter (ubtake, periplasm), EC 3.6.3.2
   H2O [cytosol] + magnesium [periplasm] + ATP [cytosol] -> magnesium [cytosol] + H+ [cytosol] + Phosphate [cytosol] + ADP [cytosol]
   Genes: E2348C_4568

70. molybdate transport via ABC system (periplasm), EC 3.6.3.29
   H2O [cytosol] + Molybdate [periplasm] + ATP [cytosol] -> ADP [cytosol] + H+ [cytosol] + Molybdate [cytosol] + Phosphate [cytosol]
   Genes: (E2348C_0640 and E2348C_0641 and E2348C_0642) or (E2348C_2607 and E2348C_2609 and E2348C_2608 and E2348C_4221) or (E2348C_2607 and E2348C_2610 and E2348C_2609 and E2348C_2608)

71. nitrious oxide transport (diffusion)
   Nitrous oxide [periplasm] <-> Nitrous oxide [cytosol]
   Genes: none (spontaneous)

72. sodium proton antiporter (H:NA is 1.5) (periplasm)
   2 Sodium [cytosol] + 3 H+ [periplasm] -> 2 Sodium [periplasm] + 3 H+ [cytosol]
   Genes: E2348C_1305

73. sodium proton antiporter (H:NA is 2) (periplasm)
   Sodium [cytosol] + 2 H+ [periplasm] -> Sodium [periplasm] + 2 H+ [cytosol]
   Genes: E2348C_0021

74. sodium transport out via proton antiport (cytoplasm to periplasm)
   Sodium [cytosol] + H+ [periplasm] -> Sodium [periplasm] + H+ [cytosol]
   Genes: E2348C_0793 or E2348C_1340

75. ammonia reversible transport (periplasm)
   Ammonium [periplasm] <-> Ammonium [cytosol]
   Genes: E2348C_0386 (can also be spontaneous)

76. NO transport (diffusion)
   Nitric oxide [periplasm] <-> Nitric oxide [cytosol]
   Genes: none (spontaneous)

77. o2 transport via diffusion (periplasm)
   O2 [periplasm] <-> O2 [cytosol]
   Genes: none (spontaneous)

78. phosphate reversible transport via symport (periplasm)
   Phosphate [periplasm] + H+ [periplasm] <-> H+ [cytosol] + Phosphate [cytosol]
   Genes: E2348C_3274 or E2348C_3730

79. phosphate transport via ABC system (uptake, periplasm), EC 3.6.3.27
   H2O [cytosol] + Phosphate [periplasm] + ATP [cytosol] -> ADP [cytosol] + H+ [cytosol] + 2 Phosphate [cytosol]
   Genes: E2348C_4036 and E2348C_4035 and E2348C_4037 and E2348C_4038

80. selenate transport via proton symport (periplasm)
   Selenate [periplasm] + 2 H+ [periplasm] -> Selenate [cytosol] + 2 H+ [cytosol]
   Genes: E2348C_2607 and E2348C_2610 and E2348C_2609 and E2348C_2608

81. selenate reductase
   Selenate + Menaquinol 8 -> H2O + selenite + Menaquinone 8  (cytosol)
   Genes: E2348C_1671 and E2348C_167 and E2348C_1673 and E2348C_1674

82. selenate glutathione reductase
   2 H+ + 4 Reduced glutathione + selenite -> Oxidized glutathione + Selenodiglutathione + 3 H2O  (cytosol)

83. selenate glutathione reductase II
   Selenodiglutathione + H+ + NADPH -> NADP+ + Glutathiolselenolate + Reduced glutathione  (cytosol)

84. selenate glutathione reductase III
   Glutathiolselenolate + NADPH -> Selenide + NADP+ + Reduced glutathione  (cytosol)

85. arsenate reductase, EC 1.20.4.1
   arsenate + 2 Reduced glutathione -> arsenite + H2O + Oxidized glutathione  (cytosol)
   Genes: E2348C_3739 and E2348C_1154

86. selenite transport via proton symport (periplasm)
   selenite [periplasm] + H+ [periplasm] -> H+ [cytosol] + selenite [cytosol]
   Genes: E2348C_2607 and E2348C_2610 and E2348C_2609 and E2348C_2608

87. SO2 transport via diffusion (periplasm)
   sulfur dioxide [periplasm] <-> sulfur dioxide [cytosol]
   Genes: none (spontaneous)

88. sulfate transport in via proton symport (periplasm to cytoplasm)
   Sulfate [periplasm] + H+ [periplasm] -> Sulfate [cytosol] + H+ [cytosol]
   Genes: E2348C_1329

89. sulfate transport via ABC system (periplasm), EC 3.6.3.25
   H2O [cytosol] + Sulfate [periplasm] + ATP [cytosol] -> ADP [cytosol] + Sulfate [cytosol] + H+ [cytosol] + Phosphate [cytosol]
   Genes: (E2348C_2607 and E2348C_2610 and E2348C_2609 and E2348C_2608) or (E2348C_0640 and E2348C_0641 and E2348C_0642) or (E2348C_2607 and E2348C_2609 and E2348C_2608 and E2348C_4221)

90. thiosulfate transport via ABC system (periplasm), EC 3.6.3.25
   Thiosulfate [periplasm] + H2O [cytosol] + ATP [cytosol] -> H+ [cytosol] + ADP [cytosol] + Thiosulfate [cytosol] + Phosphate [cytosol]
   Genes: (E2348C_2607 and E2348C_2610 and E2348C_2609 and E2348C_2608) or (E2348C_2607 and E2348C_2609 and E2348C_2608 and E2348C_4221)

91. tungstate transport via ABC system (periplasm), EC 3.6.3.55
   H2O [cytosol] + ATP [cytosol] + tungstate [periplasm] -> ADP [cytosol] + H+ [cytosol] + tungstate [cytosol] + Phosphate [cytosol]
   Genes: E2348C_0640 and E2348C_0641 and E2348C_0642

92. Enterobactin secretion
   Enterochelin [periplasm] + H+ [periplasm] -> H+ [cytosol] + Enterochelin [extracellular space]
   Genes: E2348C_3330

93. Salmochelin S4 Fe III transport via ABC system periplasm
   H2O [cytosol] + ATP [cytosol] + Salmochelin-S4-Fe-III [periplasm] -> ADP [cytosol] + H+ [cytosol] + Salmochelin-S4-Fe-III [cytosol] + Phosphate [cytosol]
   Genes: E2348C_0494 and E2348C_0490 and E2348C_0492 and E2348C_0491

94. Salmochelin S4 Fe III binding spontaneous
   Fe3+ + Salmochelin-S4 -> Salmochelin-S4-Fe-III  (extracellular space)
   Genes: none (spontaneous)

95. Salmochelin s2 Fe III sequestration
   Fe3+ + Salmochelin-S2 -> Salmochelin-S2-Fe-III  (extracellular space)
   Genes: none (spontaneous)

96. Salmochelin s2 Fe III transport via ABC system periplasm
   H2O [cytosol] + ATP [cytosol] + Salmochelin-S2-Fe-III [periplasm] -> ADP [cytosol] + Salmochelin-S2-Fe-III [cytosol] + H+ [cytosol] + Phosphate [cytosol]
   Genes: E2348C_0494 and E2348C_0490 and E2348C_0492 and E2348C_0491

97. Cadmium (Cd+2) ABC transporter (periplasm), EC 3.6.3.3, 3.6.3.46
   H2O [cytosol] + ATP [cytosol] + Cadmium [cytosol] -> ADP [cytosol] + H+ [cytosol] + Cadmium [periplasm] + Phosphate [cytosol]
   Genes: E2348C_3709

98. cadmium (+2) transport in via permease (no H+)
   Cadmium [periplasm] -> Cadmium [cytosol]
   Genes: E2348C_3338

99. cadmium (Cd+2) transport out via proton antiport (periplasm)
   Cadmium [cytosol] + H+ [periplasm] -> Cadmium [periplasm] + H+ [cytosol]
   Genes: E2348C_4219 or E2348C_0629

100. Cobalt (Co+2) ABC transporter (periplasm)
   H2O [cytosol] + Co2+ [cytosol] + ATP [cytosol] -> ADP [cytosol] + Co2+ [periplasm] + H+ [cytosol] + Phosphate [cytosol]
   Genes: E2348C_3709

101. cobalt transport in via permease (no H+)
   Co2+ [periplasm] -> Co2+ [cytosol]
   Genes: E2348C_3338 or E2348C_4116

102. cobalt (Co+2) transport out via proton antiport (periplasm)
   Co2+ [cytosol] + H+ [periplasm] -> H+ [cytosol] + Co2+ [periplasm]
   Genes: E2348C_0629 or E2348C_4219

103. Potassium ABC transporter (periplasm), EC 3.6.3.10, 3.6.3.12
   H2O [cytosol] + ATP [cytosol] + potassium [periplasm] -> ADP [cytosol] + H+ [cytosol] + potassium [cytosol] + Phosphate [cytosol]
   Genes: E2348C_0587 and E2348C_0586 and E2348C_0585

104. potassium transport out via proton antiport (periplasm)
   potassium [cytosol] + H+ [periplasm] -> H+ [cytosol] + potassium [periplasm]
   Genes: E2348C_1340 or E2348C_0793 or E2348C_3600 or E2348C_0048

105. potassium transport in via proton symport (periplasm)
   H+ [periplasm] + potassium [periplasm] -> potassium [cytosol] + H+ [cytosol]
   Genes: (E2348C_1490 and E2348C_3552 and E2348C_4161) or E2348C_1377 or E2348C_4057

106. manganese (Mn+2) transport out via proton antiport (periplasm)
   Mn2+ [cytosol] + H+ [periplasm] -> Mn2+ [periplasm] + H+ [cytosol]
   Genes: E2348C_4219 or E2348C_0629

107. manganese transport in via permease (no H+)
   Mn2+ [periplasm] -> Mn2+ [cytosol]
   Genes: E2348C_3338

108. Nickle (Ni+2) ABC transporter (periplasm), EC 3.6.3.24
   H2O [cytosol] + ATP [cytosol] + nickel [cytosol] -> ADP [cytosol] + H+ [cytosol] + Phosphate [cytosol] + nickel [periplasm]
   Genes: E2348C_3709

109. nickel (+2) transport in via permease (no H+)
   nickel [periplasm] -> nickel [cytosol]
   Genes: E2348C_4116

110. nickle (Ni+2) transport out via proton antiport (periplasm)
   nickel [cytosol] + H+ [periplasm] -> H+ [cytosol] + nickel [periplasm]
   Genes: E2348C_4219 or E2348C_0629

111. nickel transport via ABC system (uptake, periplasm), EC 3.6.3.24
   H2O [cytosol] + nickel [periplasm] + ATP [cytosol] -> ADP [cytosol] + H+ [cytosol] + Phosphate [cytosol] + nickel [cytosol]
   Genes: (E2348C_3717 and E2348C_3718 and E2348C_3719 and E2348C_3720 and E2348C_3721) or E2348C_4568

112. nitrite transport in via proton symport, reversible (periplasm)
   Nitrite [periplasm] + H+ [periplasm] <-> Nitrite [cytosol] + H+ [cytosol]
   Genes: E2348C_3617 or E2348C_1347

113. nitrate transport in via nitrite antiport (periplasm)
   Nitrite [cytosol] + Nitrate [periplasm] -> Nitrate [cytosol] + Nitrite [periplasm]
   Genes: E2348C_1347

114. Zinc (Zn+2) ABC transporter, efflux (periplasm), EC 3.6.3.5
   H2O [cytosol] + Zinc [cytosol] + ATP [cytosol] -> ADP [cytosol] + Zinc [periplasm] + H+ [cytosol] + Phosphate [cytosol]
   Genes: E2348C_3709

115. zinc transport in via permease (no H+)
   Zinc [periplasm] -> Zinc [cytosol]
   Genes: E2348C_3338

116. zinc (Zn+2) transport out via proton antiport (periplasm)
   Zinc [cytosol] + H+ [periplasm] -> Zinc [periplasm] + H+ [cytosol]
   Genes: E2348C_4219 or E2348C_0629

117. zinc (Zn+2) transport via ABC system (periplasm), EC 3.6.3.5
   H2O [cytosol] + Zinc [periplasm] + ATP [cytosol] -> ADP [cytosol] + Zinc [cytosol] + H+ [cytosol] + Phosphate [cytosol]
   Genes: E2348C_1982 and E2348C_1984 and E2348C_1983

Genes: E2348C_0472, E2348C_0473, E2348C_0474, E2348C_0475, E2348C_3739, E2348C_1154, E2348C_1340, E2348C_3475, E2348C_3709, E2348C_4219, E2348C_0629, E2348C_3338, E2348C_0162, E2348C_1676, E2348C_4116, E2348C_0126, E2348C_0419, E2348C_1500, E2348C_0486, E2348C_0928, E2348C_3654, E2348C_2584, E2348C_0494, E2348C_0490, E2348C_0492, E2348C_0491, E2348C_0160, E2348C_0158, E2348C_0159, E2348C_3330, E2348C_4666, E2348C_0587, E2348C_0586, E2348C_0585, E2348C_1490, E2348C_3552, E2348C_4161, E2348C_1377, E2348C_4057, E2348C_0793, E2348C_3600, E2348C_0048, E2348C_4568, E2348C_0640, E2348C_0641, E2348C_0642, E2348C_2607, E2348C_2609, E2348C_2608, E2348C_4221, E2348C_2610, E2348C_1305, E2348C_0021, E2348C_0386, E2348C_3717, E2348C_3718, E2348C_3719, E2348C_3720, E2348C_3721, E2348C_3617, E2348C_1347, E2348C_3274, E2348C_3730, E2348C_4036, E2348C_4035, E2348C_4037, E2348C_4038, E2348C_1671, E2348C_167, E2348C_1673, E2348C_1674, E2348C_1329, E2348C_1982, E2348C_1984, E2348C_1983

Subsystem: Inorganic Ion Transport and Metabolism